246787.511 (emmamglass/ProbioticsAndWomensHealth): Streptomycin biosynthesis
Organism: Bacteroides cellulosilyticus
8 reactions and 29 genes.
The model file names no subsystems; reactions are grouped by the subsystem or pathway that their identifiers have in BiGG, VMH, KEGG or MetaCyc, so a group may be only a fragment of its pathway.
Gene identifiers with a prefix, such as bcel:BcellWH2_01451, appear to be sequence matches in KEGG and can belong to other species.

reaction | equation | compartment | EC | gene rule | PMID
Dttp:Alpha-D-Glucose-1-Phosphate Thymidylyltransferase | TTP + Glucose-1-phosphate <-> dTDPglucose + PPi | cytosol | 2.7.7.24 | bcel:BcellWH2_01451 or xyl:ET495_09035 | -
Dtdp-Glucose 4,6-Dehydratase | dTDPglucose -> H2O + dTDP-4-oxo-6-deoxy-D-glucose | cytosol | 4.2.1.46 | bcel:BcellWH2_01450 or bvo:Pan97_24400 | -
dTDP-4-dehydro-6-deoxy-D-glucose 3,5-epimerase | dTDP-4-oxo-6-deoxy-D-glucose <-> dTDP-4-oxo-L-rhamnose | cytosol | 5.1.3.13 | btho:Btheta7330_01881 or bcel:BcellWH2_01427 or bcel:BcellWH2_01776 or bcel:BcellWH2_05427 or bcel:BcellWH2_03960 or bfs:BF9343_3362 or sti:Sthe_0980 or bfg:BF638R_1545 or rci:RCIX202 | -
Dtdp-4-Dehydrorhamnose Reductase | dTDP-4-oxo-L-rhamnose + NADPH + H+ <-> dTDP-rhamnose + NADP | cytosol | 1.1.1.133 | bdh:GV66_11405 or bfr:BF2569 or bcel:BcellWH2_01311 or bcel:BcellWH2_00077 | -
Hexokinase | ATP + D-Glucose <-> ADP + H+ + D-glucose-6-phosphate | cytosol | 2.7.1.1, 2.7.1.2 | bcel:BcellWH2_04070 or bcel:BcellWH2_02054 or bcel:BcellWH2_01445 or bcir:C2I06_09715 or bcel:BcellWH2_01739 or bcel:BcellWH2_01707 or myl:C3E77_01360 | -
1D-myo-inositol-3-phosphate lyase (isomerizing) | 6-O-phosphonato-alpha-D-glucopyranose -> Inositol 3-phosphate | cytosol | 5.5.1.4 | bcel:BcellWH2_01065 | -
Myo-Inositol-1(Or 4)-Monophosphatase | Inositol 3-phosphate + H2O -> Phosphate + L-Inositol | cytosol | 3.1.3.25 | bcel:BcellWH2_03225 | -
myo-Inositol:NAD+ 2-oxidoreductase | NAD + L-Inositol <-> 2-Inosose + NADH + H+ | cytosol | 1.1.1.18 | pet:PEIBARAKI_5624 or lrs:PX52LOC_06607 or gim:F1728_28710 | -